Selenocompound metabolism - Salmonella enterica subsp. enterica serovar Typhimurium DT104
KEGG pathway send00450
Organism: Salmonella enterica subsp. enterica serovar Typhimurium DT104 (Prokaryotes > Bacteria > Enterobacteria > Salmonella)
Projected from a reference pathway through KEGG orthologs, so not all of it need apply to this organism.
Class: Metabolism > Metabolism of other amino acids

## Reactions
  L-Selenocysteine => L-Alanine + Hydrogen selenide. L-Selenocysteine + Reduced acceptor <=> Hydrogen selenide + L-Alanine + Acceptor (R03599, EC 4.4.1.16). Catalysed by cysteine desulfurase / selenocysteine lyase: DT104_13501.
  Hydrogen selenide => Selenophosphoric acid. ATP + Hydrogen selenide + H2O <=> AMP + Selenophosphoric acid + Orthophosphate (R03595, EC 2.7.9.3). Catalysed by selenide, water dikinase: selD (DT104_12731).
  L-Seryl-tRNA(Sec) + Selenophosphoric acid => L-Selenocysteinyl-tRNA(Sec). L-Seryl-tRNA(Sec) + Selenophosphoric acid <=> L-Selenocysteinyl-tRNA(Sec) + Orthophosphate (R08219, EC 2.9.1.1). Catalysed by L-seryl-tRNA(Ser) seleniumtransferase: DT104_44331, selA (DT104_36661).
  Selenate => Adenylyl selenate. ATP + Selenate <=> Diphosphate + Adenylyl selenate (R04929, EC 2.7.7.4). Catalysed by sulfate adenylyltransferase subunit 1: cysN (DT104_29321); sulfate adenylyltransferase subunit 2: cysD (DT104_29331).
  L-Selenocysteine => L-Selenocystathionine. O-Phosphorylhomoserine + L-Selenocysteine <=> L-Selenocystathionine + Orthophosphate (R04944, EC 2.5.1.48). Catalysed by cystathionine gamma-synthase: metB (DT104_41091).
  L-Selenocystathionine => Selenohomocysteine. L-Selenocystathionine + H2O <=> Selenohomocysteine + Ammonia + Pyruvate (R04941, EC 4.4.1.13). Catalysed by cysteine-S-conjugate beta-lyase: metC (DT104_31571); cysteine-S-conjugate beta-lyase: DT104_15271.
  Selenohomocysteine => L-Selenomethionine. Selenohomocysteine + 5-Methyltetrahydropteroyltri-L-glutamate <=> L-Selenomethionine + Tetrahydropteroyltri-L-glutamate (R09365, EC 2.1.1.13, 2.1.1.14). Catalysed by 5-methyltetrahydrofolate--homocysteine methyltransferase: metH (DT104_41811); 5-methyltetrahydropteroyltriglutamate--homocysteine methyltransferase: metE (DT104_39791).
  L-Selenomethionine => Selenomethionyl-tRNA(Met). ATP + L-Selenomethionine + tRNA(Met) <=> AMP + Diphosphate + Selenomethionyl-tRNA(Met) (R04773, EC 6.1.1.10). Catalysed by methionyl-tRNA synthetase: metG (DT104_22141).
  L-Selenocysteine => L-Selenocystathionine. O-Succinyl-L-homoserine + L-Selenocysteine <=> L-Selenocystathionine + Succinate (R04946, EC 2.5.1.48). Catalysed by cystathionine gamma-synthase: metB.
  Selenate => Selenite. Selenite + H2O + Ferricytochrome c <=> Selenate + Ferrocytochrome c (R07229, EC 1.97.1.9). Catalysed by Tat-targeted selenate reductase subunit YnfE: dmsA1 (DT104_14691); Tat-targeted selenate reductase subunit YnfF: dmsA2 (DT104_14681).
  Selenite => Hydrogen selenide. Hydrogen selenide + 3 NADP+ + 3 H2O <=> Selenite + 3 NADPH + 5 H+ (R03596, EC 1.8.1.9). Catalysed by thioredoxin reductase (NADPH): trxB (DT104_09331).
  Methylselenic acid => Methaneselenol. 2 NADPH + 2 H+ + Methylselenic acid <=> 2 NADP+ + 2 H2O + Methaneselenol (R09372, EC 1.8.1.9). Catalysed by thioredoxin reductase (NADPH): trxB.
